1121114.32 (emmamglass/ProbioticsAndWomensHealth): beta-Alanine metabolism
Organism: Blautia producta ATCC 27340 = DSM 2950
5 reactions and 5 genes.
The model file names no subsystems; reactions are grouped by the subsystem or pathway that their identifiers have in BiGG, VMH, KEGG or MetaCyc, so a group may be only a fragment of its pathway.
Gene identifiers with a prefix, such as byl:A4V09_09965, appear to be sequence matches in KEGG and can belong to other species.

1. 3-aminopropanal:NAD+ oxidoreductase (rxn31895_c), EC 1.2.1.-, 1.2.1.19, 1.2.1.3
   3-Aminopropanal + H2O + NAD ⇌ beta-Alanine + NADH + 2 H+  (cytosol)
   Genes: byl:A4V09_09965

2. Propanoyl-Coa:(Acceptor) 2,3-Oxidoreductase (rxn32155_c), EC 1.3.99.3
   Acrylyl-CoA + FADH2 → FAD + Propionyl-CoA  (cytosol)
   Genes: psyt:DSAG12_01122 or boz:DBV39_08730

3. 3-Oxopropanoate:NAD+ oxidoreductase (decarboxylating, (rxn23817_c), EC 1.2.1.18, 1.2.1.27
   NAD + CoA + 3-Oxopropanoate ⇌ NADH + CO2 + Acetyl-CoA  (cytosol)
   Genes: bpro:PMF13cell1_02823

4. 3-Oxopropanoate:NADP+ oxidoreductase (decarboxylating, (rxn37807_c), EC 1.2.1.18
   NADP + CoA + 3-Oxopropanoate ⇌ NADPH + CO2 + Acetyl-CoA  (cytosol)
   Genes: bpro:PMF13cell1_02823

5. Malonyl-CoA Decarboxylase (rxn32740_c), EC 4.1.1.9
   H+ + Malonyl-CoA → CO2 + Acetyl-CoA  (cytosol)
   Genes: sme:SMa0151

Genes: byl:A4V09_09965, psyt:DSAG12_01122, boz:DBV39_08730, bpro:PMF13cell1_02823, sme:SMa0151